AGORA2 Campylobacter jejuni str NCCP No 15742: Alanine and aspartate metabolism
Organism: Campylobacter jejuni str NCCP No 15742
9 reactions and 12 genes.

reaction | equation | compartment | EC | gene rule | PMID
ALAR: Alanine Racemase | L-alanine ⇌ D-alanine | cytosol | 5.1.1.1 | 1293289.3.872.peg | -
ALAALA: D-alanine--D-alanine ligase (EC 6.3.2.4) | 2 D-alanine + ATP → ADP + D-Alanyl-D-alanine + proton + hydrogenphosphate | cytosol | 6.3.2.4 | - | -
NACASPAH: N-Acetyl-L-Aspartate Amidohydrolase | N-acetyl-L-aspartate(2-) + Water → Acetate + L-aspartate | cytosol | 3.5.1.15 | H463_RS0100585 | -
ARGSS: Argininosuccinate Synthase | L-aspartate + ATP + L-citrulline → AMP + N(omega)-(L-Arginino)succinate + proton + Diphosphate | cytosol | 6.3.4.5 | 1293289.3.642_23.peg | -
ARGSL: Argininosuccinate Lyase | N(omega)-(L-Arginino)succinate ⇌ L-arginine + Fumarate | cytosol | 4.3.2.1 | 1293289.3.1357_25.peg or 1293289.3.23_25.peg or 1293289.3.898_26.peg | -
ASPNH4L: L Aspartate ammonia ligase ADP forming | L-aspartate + ATP + Ammonium ⇌ ADP + L-asparagine + proton + hydrogenphosphate | cytosol | - | WP_002888116.1 | -
r0127: L-Asparagine Amidohydrolase / Cyanoamino Acid Metabolism / Nitrogen Metabolism Ec:3.5.1.1 Ec:3.5.1.38 | L-asparagine + Water → L-aspartate + Ammonium | cytosol | 3.5.1.38 | 1293289.3.29_15.peg | -
ASPT: L-aspartase | L-aspartate → Fumarate + Ammonium | cytosol | 4.3.1.1 | WP_002851742.1 or H463_RS0100425 | -
ASPTA: Aspartate Transaminase | 2-Oxoglutarate + L-aspartate ⇌ L-glutamate + Oxaloacetate | cytosol | 2.6.1.1 | 1293289.3.146.peg or 1293289.3.736.peg | -

Genes: 1293289.3.872.peg, 1293289.3.1357_25.peg, 1293289.3.23_25.peg, 1293289.3.898_26.peg, 1293289.3.642_23.peg, WP_002888116.1, WP_002851742.1, H463_RS0100425, 1293289.3.146.peg, 1293289.3.736.peg, H463_RS0100585, 1293289.3.29_15.peg